# Pyrimidine metabolism - Commensalibacter melissae AMU001
KEGG pathway coq00240
Organism: Commensalibacter melissae AMU001 (Prokaryotes > Bacteria > Alphaproteobacteria > Commensalibacter)
Projected from a reference pathway through KEGG orthologs, so not all of it need apply to this organism.
Class: Metabolism > Nucleotide metabolism

Pyrimidine deoxyribonucleotide biosynthesis, UDP => dTTP (module M00938, complete in this genome)
1) UDP => dUDP. dUDP + Thioredoxin disulfide + H2O <=> Thioredoxin + UDP (R02018, EC 1.17.4.1). Catalysed by ribonucleoside-diphosphate reductase alpha chain: D9V35_07205, D9V35_07500; ribonucleoside-diphosphate reductase beta chain: D9V35_07195.
2) dUDP <=> dUTP. ATP + dUDP <=> ADP + dUTP (R02331, EC 2.7.4.6). Catalysed by nucleoside-diphosphate kinase: D9V35_05690.
3) dUTP => dUMP. dUTP + H2O <=> dUMP + Diphosphate (R02100, EC 3.6.1.23). Catalysed by dUTP diphosphatase: D9V35_04585.
4) dUMP => dTMP. 5,10-Methylenetetrahydrofolate + dUMP + NADPH + H+ <=> Tetrahydrofolate + dTMP + NADP+ (R06613, EC 2.1.1.148). Catalysed by thymidylate synthase (FAD): D9V35_02850.
5) dTMP => dTDP. ATP + dTMP <=> ADP + dTDP (R02094, EC 2.7.4.9). Catalysed by dTMP kinase: tmk (D9V35_04350).
6) dTDP <=> dTTP. ATP + dTDP <=> ADP + dTTP (R02093, EC 2.7.4.6). Catalysed by nucleoside-diphosphate kinase: D9V35_05690.

Pyrimidine ribonucleotide biosynthesis, UMP => UDP/UTP,CDP/CTP (module M00052, complete in this genome)
1) UMP <=> UDP. ATP + UMP <=> ADP + UDP (R00158, EC 2.7.4.22). Catalysed by uridylate kinase: D9V35_05600.
2) UDP <=> UTP. ATP + UDP <=> ADP + UTP (R00156, EC 2.7.4.6). Catalysed by nucleoside-diphosphate kinase: D9V35_05690.
3) UTP => CTP. ATP + UTP + Ammonia <=> ADP + Orthophosphate + CTP (R00571, EC 6.3.4.2). Catalysed by CTP synthase: D9V35_04885. Alternatively: ATP + UTP + L-Glutamine + H2O <=> ADP + Orthophosphate + CTP + L-Glutamate (R00573, EC 6.3.4.2). Catalysed by CTP synthase: D9V35_04885.
4) CTP <=> CDP. ATP + CDP <=> ADP + CTP (R00570, EC 2.7.4.6). Catalysed by nucleoside-diphosphate kinase: D9V35_05690.

Deoxyribonucleotide biosynthesis, ADP/GDP/CDP/UDP => dATP/dGTP/dCTP/dUTP (module M00053, complete in this genome)
1) ADP => dADP. dADP + Thioredoxin disulfide + H2O <=> Thioredoxin + ADP (R02017, EC 1.17.4.1). Catalysed by ribonucleoside-diphosphate reductase alpha chain: D9V35_07205, D9V35_07500; ribonucleoside-diphosphate reductase beta chain: D9V35_07195.
2) dADP => dATP. ATP + dADP <=> ADP + dATP (R01137, EC 2.7.4.6). Catalysed by nucleoside-diphosphate kinase: D9V35_05690.
3) New starting compound: GDP => dGDP. dGDP + Thioredoxin disulfide + H2O <=> GDP + Thioredoxin (R02019, EC 1.17.4.1). Catalysed by ribonucleoside-diphosphate reductase alpha chain: D9V35_07205, D9V35_07500; ribonucleoside-diphosphate reductase beta chain: D9V35_07195.
4) dGDP => dGTP. ATP + dGDP <=> ADP + dGTP (R01857, EC 2.7.4.6). Catalysed by nucleoside-diphosphate kinase: D9V35_05690.
5) New starting compound: CDP => dCDP. dCDP + Thioredoxin disulfide + H2O <=> Thioredoxin + CDP (R02024, EC 1.17.4.1). Catalysed by ribonucleoside-diphosphate reductase alpha chain: D9V35_07205, D9V35_07500; ribonucleoside-diphosphate reductase beta chain: D9V35_07195.
6) dCDP <=> dCTP. ATP + dCDP <=> ADP + dCTP (R02326, EC 2.7.4.6). Catalysed by nucleoside-diphosphate kinase: D9V35_05690.
7) New starting compound: UDP => dUDP. Reaction R02018 (D9V35_07205, D9V35_07500, D9V35_07195), as in step 1 of module M00938.
8) dUDP <=> dUTP. Reaction R02331 (D9V35_05690), as in step 2 of module M00938.

De novo pyrimidine biosynthesis, glutamine (+ PRPP) => UMP (module M00051, partly present)
1) L-Glutamine => Carbamoyl phosphate. 2 ATP + L-Glutamine + HCO3- + H2O <=> 2 ADP + Orthophosphate + L-Glutamate + Carbamoyl phosphate (R00575, EC 6.3.5.5). Catalysed by carbamoyl-phosphate synthase large subunit: D9V35_06775; carbamoyl-phosphate synthase small subunit: D9V35_06770.
2) Carbamoyl phosphate => N-Carbamoyl-L-aspartate. Carbamoyl phosphate + L-Aspartate <=> Orthophosphate + N-Carbamoyl-L-aspartate (R01397, EC 2.1.3.2). Catalysed by aspartate carbamoyltransferase catalytic subunit: D9V35_06195.
3) N-Carbamoyl-L-aspartate <=> (S)-Dihydroorotate. (S)-Dihydroorotate + H2O <=> N-Carbamoyl-L-aspartate (R01993, EC 3.5.2.3). Catalysed by dihydroorotase: D9V35_03935, D9V35_06200.
4) (S)-Dihydroorotate <=> Orotate. (S)-Dihydroorotate + NAD+ <=> Orotate + H+ + NADH (R01869, EC 1.3.1.14). Catalysed by dihydroorotate dehydrogenase (NAD+) catalytic subunit: D9V35_05350.
5) Orotate + 5-Phospho-alpha-D-ribose 1-diphosphate <=> Orotidine 5'-phosphate. Orotidine 5'-phosphate + Diphosphate <=> Orotate + 5-Phospho-alpha-D-ribose 1-diphosphate (R01870, EC 2.4.2.10). Catalysed by orotate phosphoribosyltransferase: D9V35_07175.
6) Orotidine 5'-phosphate => UMP. Orotidine 5'-phosphate <=> UMP + CO2 (R00965, EC 4.1.1.23). Catalysed by orotidine-5'-phosphate decarboxylase: D9V35_08150.

Further reactions
  3-Oxopropanoate => 3-Hydroxypropanoate. 3-Hydroxypropanoate + NADP+ <=> 3-Oxopropanoate + NADPH + H+ (R09289, EC 1.1.1.-). Catalysed by 3-hydroxypropanoate dehydrogenase: D9V35_02495; 3-hydroxy acid dehydrogenase / malonic semialdehyde reductase: D9V35_02960.
  UMP => Uridine. UMP + H2O <=> Uridine + Orthophosphate (R00963, EC 3.1.3.5). Catalysed by 5'/3'-nucleotidase: surE (D9V35_04455).
  dUMP => dUDP. ATP + dUMP <=> ADP + dUDP (R02098, EC 2.7.4.9). Catalysed by dTMP kinase: tmk.
  dUMP => Deoxyuridine. dUMP + H2O <=> Deoxyuridine + Orthophosphate (R02102, EC 3.1.3.5). Catalysed by 5'/3'-nucleotidase: surE.
  dTMP => Thymidine. dTMP + H2O <=> Thymidine + Orthophosphate (R01569, EC 3.1.3.5). Catalysed by 5'/3'-nucleotidase: surE.
  dTTP => dTMP. dTTP + H2O <=> dTMP + Diphosphate (R11323, EC 3.6.1.-). Catalysed by nucleoside triphosphate pyrophosphatase: maf (D9V35_01205).
  UTP => UMP. UTP + H2O <=> UMP + Diphosphate (R00662, EC 3.6.1.-). Catalysed by nucleoside triphosphate pyrophosphatase: maf.
  UTP => dUTP. UTP + Formate <=> dUTP + CO2 + H2O (R11635, EC 1.1.98.6). Catalysed by ribonucleoside-triphosphate reductase (formate): D9V35_02100.
  CTP => CMP. CTP + H2O <=> CMP + Diphosphate (R00515, EC 3.6.1.-). Catalysed by nucleoside triphosphate pyrophosphatase: maf.
  CMP => Cytidine. CMP + H2O <=> Cytidine + Orthophosphate (R00511, EC 3.1.3.5). Catalysed by 5'/3'-nucleotidase: surE.
  CMP <=> CDP. ATP + CMP <=> ADP + CDP (R00512, EC 2.7.4.25). Catalysed by CMP/dCMP kinase: D9V35_03050.
  dCMP => Deoxycytidine. dCMP + H2O <=> Deoxycytidine + Orthophosphate (R01664, EC 3.1.3.5). Catalysed by 5'/3'-nucleotidase: surE.
  dCMP <=> dCDP. ATP + dCMP <=> ADP + dCDP (R01665, EC 2.7.4.25). Catalysed by CMP/dCMP kinase: D9V35_03050.
  2'-Deoxy-5-hydroxymethylcytidine-5'-diphosphate => 2'-Deoxy-5-hydroxymethylcytidine-5'-triphosphate. 2'-Deoxy-5-hydroxymethylcytidine-5'-diphosphate + ATP <=> 2'-Deoxy-5-hydroxymethylcytidine-5'-triphosphate + ADP (R00139, EC 2.7.4.6). Catalysed by nucleoside-diphosphate kinase: D9V35_05690.
  dCTP => dUTP. dCTP + H2O <=> dUTP + Ammonia (R02325, EC 3.5.4.13). Catalysed by dCTP deaminase: D9V35_01230.
  CTP => dCTP. CTP + Formate <=> dCTP + CO2 + H2O (R11636, EC 1.1.98.6). Catalysed by ribonucleoside-triphosphate reductase (formate): D9V35_02100.
  2',3'-Cyclic UMP => 3'-UMP. 2',3'-Cyclic UMP + H2O <=> 3'-UMP (R03538, EC 3.1.4.16). Catalysed by 2',3'-cyclic-nucleotide 2'-phosphodiesterase: D9V35_03490.
  3'-UMP => Uridine. 3'-UMP + H2O <=> Uridine + Orthophosphate (R01877, EC 3.1.3.6). Catalysed by 5'/3'-nucleotidase: surE.
  2',3'-Cyclic CMP => 3'-CMP. 2',3'-Cyclic CMP + H2O <=> 3'-CMP (R03929, EC 3.1.4.16). Catalysed by 2',3'-cyclic-nucleotide 2'-phosphodiesterase: D9V35_03490.
  3'-CMP => Cytidine. 3'-CMP + H2O <=> Cytidine + Orthophosphate (R02370, EC 3.1.3.6). Catalysed by 5'/3'-nucleotidase: surE.

Modules complete in this genome
  Pyrimidine ribonucleotide biosynthesis, UMP => UDP/UTP,CDP/CTP (M00052)
  Deoxyribonucleotide biosynthesis, ADP/GDP/CDP/UDP => dATP/dGTP/dCTP/dUTP (M00053)
  Pyrimidine deoxyribonucleotide biosynthesis, UDP => dTTP (M00938)
